One subsystem of iRL766_all (Fxe/biomodels), a genome-scale metabolic model of an organism or community that the file does not name: 4 reactions and 1 gene.
The model file names no subsystems; reactions are grouped by the subsystem or pathway that their identifiers have in BiGG, VMH, KEGG or MetaCyc, so a group may be only a fragment of its pathway.

- acyl CoAs + 1-acyl-sn-glycero-3-phosphocholine => phosphatidylcholines + coenzyme A in the cytoplasm. Acyl-CoA:1-acyl-sn-glycero-3-phosphocholine O-acyltransferase, encoded by AGR271C.
- 1-acyl-sn-glycero-3-phosphoethanolamine + acyl CoAs => phosphatidylethanolamine + coenzyme A in the cytoplasm. Acyl-CoA:1-acyl-sn-glycero-3-phosphoethanolamine O-acyltransferase, encoded by AGR271C.
- 1-Acylglycerophosphoinositol + acyl CoAs => 1-phosphatidyl-1D-myo-inositols + coenzyme A in the cytoplasm. acyl-CoA:1-acyl-sn-glycero-3-phosphoinositol O-acyltransferase, encoded by AGR271C.
- 1-acyl-sn-glycero-3-phosphoserine + acyl CoAs => phosphatidylserine + coenzyme A in the cytoplasm. acyl-CoA:1-acyl-sn-glycero-3-phosphoserine O-acyltransferase, encoded by AGR271C.

Subsystem: Glycerophospholipid metabolism